Lactobacillus acidophilus CIP 76.13 (Tjmoutinho/Lactobacillus): Exchange and demand reactions
Organism: Lactobacillus acidophilus DSM 20079 = JCM 1132 = NBRC 13951 = CIP 76.13
91 reactions.

Boundary reactions, extracellular, both ways: H+; L-methionine R-oxide; Pb; Glycine; L-alanylglycine; ala-L-Thr-L; ala-L-glu-L; Salicin; Cd2+; GLUM; D-Fructose; Glycerol-3-phosphate; H2O; Cu2+; D-Mannitol; Cys-Gly; NH3; Maltose; Glycerol; Gly-Met; Phosphate; L-Methionine; Zn2+; ala-L-asp-L; Sucrose; Dulcose; Gly-Phe; D-Serine; L-Glutamate; GABA; L-Serine; D-Methionine; N-Acetyl-D-glucosamine; Gly-Cys; Ursin; XAN; Gly-Gln; Riboflavin; Amylotriose; Sorbitol; D-Alanine; Mg; D-Mannose; Thyminose; Gly-Tyr; fe3; Na+; Co2+; L-Methionine S-oxide; Hg2+; Ala-Leu; gly-asp-L; D-Glucose; TRHL; D-Ribose; HYXN; gly-pro-L; Maltohexaose; Gly-Leu; O2; gly-glu-L; Ala-Gln; Uracil; L-Glutamine; met-L-ala-L; gly-asn-L; K+; Ala-His; Thiamin; CELB; CO2; L-Valine; Spermidine; Mn2+; Folate; meso-2,6-Diaminopimelate; Putrescine; L-Tryptophan; Sulfate; Nicotinamide ribonucleotide; L-Lysine; Ca2+; ocdca; L-Isoleucine; L-Arginine; Menaquinone 7; Heme; Cl-; PAN; S-Ribosylhomocysteine.
Boundary reactions, cytosol, both ways: Biomass.